Biosynthesis of secondary metabolites - Synechocystis sp. LKSZ1 (part 2 of 2)
KEGG pathway syns01110
Organism: Synechocystis sp. LKSZ1 (Prokaryotes > Bacteria > Cyanobacteriota > Synechocystis)
Genes are placed on KEGG's reference pathway by orthology. The organism may not use every step.
Only part of this genome's gene assignments is listed here.

## Further reactions
  Anthraniloyl-CoA <=> 2-Methylquinolin-4-ol. Anthraniloyl-CoA + 2 Malonyl-CoA <=> 2-Methylquinolin-4-ol + 3 CO2 + 3 CoA (R12049, EC 2.3.1.-). Catalysed by acyl carrier protein: acpP (OLK001_19500).
  Indoleglycerol phosphate <=> Indole. Indoleglycerol phosphate <=> Indole + D-Glyceraldehyde 3-phosphate (R02340, EC 4.2.1.20). Catalysed by tryptophan synthase alpha chain: trpA (OLK001_05900); tryptophan synthase beta chain: trpB (OLK001_12630).
  L-Methionine <=> S-Adenosyl-L-methionine. Orthophosphate + Diphosphate + S-Adenosyl-L-methionine <=> ATP + L-Methionine + H2O (R00177, EC 2.5.1.6). Catalysed by S-adenosylmethionine synthetase: metK (OLK001_00530).
  Acetyl-CoA + Oxaloacetate <=> Citrate. Citrate + CoA <=> Acetyl-CoA + H2O + Oxaloacetate (R00351, EC 2.3.3.5). Catalysed by 2-methylcitrate synthase: OLK001_19810.
  Citrate <=> cis-Aconitate. Citrate <=> cis-Aconitate + H2O (R01325, EC 4.2.1.3). Catalysed by aconitate hydratase 2 / 2-methylisocitrate dehydratase: OLK001_13300.
  cis-Aconitate <=> Isocitrate. Isocitrate <=> cis-Aconitate + H2O (R01900, EC 4.2.1.3). Catalysed by aconitate hydratase 2 / 2-methylisocitrate dehydratase: OLK001_13300.
  Indoleglycerol phosphate <=> L-Tryptophan. L-Serine + Indoleglycerol phosphate <=> L-Tryptophan + D-Glyceraldehyde 3-phosphate + H2O (R02722, EC 4.2.1.20). Catalysed by tryptophan synthase alpha chain: trpA; tryptophan synthase beta chain: trpB.
  Chorismate <=> Prephenate (R01715, EC 5.4.99.5). Catalysed by chorismate mutase: aroH (OLK001_21130).
  Phenylpyruvate <=> L-Phenylalanine. L-Phenylalanine + 2-Oxoglutarate <=> Phenylpyruvate + L-Glutamate (R00694, EC 2.6.1.1, 2.6.1.9). Catalysed by aspartate aminotransferase: aspC_2 (OLK001_19800); histidinol-phosphate aminotransferase: hisC_1.
  L-Arogenate <=> L-Tyrosine. L-Arogenate + NADP+ <=> L-Tyrosine + CO2 + NADPH + H+ (R00733, EC 1.3.1.78). Catalysed by arogenate dehydrogenase (NADP+): OLK001_10990.
  O-Acetyl-L-serine + Hydrogen sulfide <=> L-Cysteine. O-Acetyl-L-serine + Hydrogen sulfide <=> L-Cysteine + Acetate (R00897, EC 2.5.1.47). Catalysed by cysteine synthase: OLK001_11300, cysK (OLK001_27650).
  Acetyl-CoA <=> Malonyl-CoA. ATP + Acetyl-CoA + HCO3- <=> ADP + Orthophosphate + Malonyl-CoA (R00742, EC 6.4.1.2). Catalysed by acetyl-CoA carboxylase, biotin carboxylase subunit: accC (OLK001_16690); acetyl-CoA carboxylase carboxyl transferase subunit alpha: accA (OLK001_25820); acetyl-CoA carboxylase carboxyl transferase subunit beta: accD (OLK001_24780); acetyl-CoA carboxylase biotin carboxyl carrier protein: accB (OLK001_18210).
  Malonyl-CoA <=> Dodecanoyl-[acyl-carrier protein]. Malonyl-CoA + Acetyl-CoA <=> Dodecanoyl-[acyl-carrier protein] (R11671). Catalysed by 3-oxoacyl-[acyl-carrier protein] reductase: OLK001_23830; enoyl-[acyl-carrier protein] reductase I: OLK001_20880.
  L-Aspartate <=> Oxaloacetate. L-Aspartate + 2-Oxoglutarate <=> Oxaloacetate + L-Glutamate (R00355, EC 2.6.1.1). Catalysed by aspartate aminotransferase: aspC_2.
  Pyruvate <=> Phosphoenolpyruvate. ATP + Pyruvate <=> ADP + Phosphoenolpyruvate (R00200, EC 2.7.1.40). Catalysed by pyruvate kinase: OLK001_21300.
  Sinapyl alcohol <=> Syringyl lignin (R03919, EC 1.11.1.21). Catalysed by catalase-peroxidase: katG (OLK001_25630).
  Dopamine <=> 3,4-Dihydroxyphenylacetaldehyde. Dopamine + H2O + Oxygen <=> 3,4-Dihydroxyphenylacetaldehyde + Ammonia + Hydrogen peroxide (R04300, EC 1.4.3.21). Catalysed by primary-amine oxidase: tynA (OLK001_21330).
  L-Tyrosine <=> 3-(4-Hydroxyphenyl)pyruvate. L-Tyrosine + 2-Oxoglutarate <=> 3-(4-Hydroxyphenyl)pyruvate + L-Glutamate (R00734, EC 2.6.1.1, 2.6.1.9). Catalysed by aspartate aminotransferase: aspC_2; histidinol-phosphate aminotransferase: hisC_1.
  Coniferyl alcohol <=> Guaiacyl lignin (R02596, EC 1.11.1.21). Catalysed by catalase-peroxidase: katG.
  4-Coumaryl alcohol <=> p-Hydroxyphenyl lignin (R04007, EC 1.11.1.21). Catalysed by catalase-peroxidase: katG.
  Geranylgeranyl diphosphate <=> Phytyl diphosphate. Geranylgeranyl diphosphate + 3 H+ + 3 NADPH <=> Phytyl diphosphate + 3 NADP+ (R02063, EC 1.3.1.83). Catalysed by geranylgeranyl diphosphate/geranylgeranyl-bacteriochlorophyllide a reductase: chlP (OLK001_04420).
  Geranylgeranyl diphosphate <=> all-trans-Nonaprenyl diphosphate. Geranylgeranyl diphosphate + 5 Isopentenyl diphosphate <=> all-trans-Nonaprenyl diphosphate + 5 Diphosphate (R09251, EC 2.5.1.85). Catalysed by all-trans-nonaprenyl-diphosphate synthase: OLK001_09580.
  Dimethylallyl diphosphate <=> tRNA containing 6-isopentenyladenosine. Dimethylallyl diphosphate + tRNA adenine <=> Diphosphate + tRNA containing 6-isopentenyladenosine (R01122, EC 2.5.1.75). Catalysed by tRNA dimethylallyltransferase: miaA (OLK001_00980).
  L-Glutamate <=> 2-Oxoglutarate. 2 L-Glutamate + NADP+ <=> L-Glutamine + 2-Oxoglutarate + NADPH + H+ (R00114, EC 1.4.1.13). Catalysed by glutamate synthase (NADPH) small chain: gltD (OLK001_20030).
  L-Glutamate <=> L-Glutamyl 5-phosphate. ATP + L-Glutamate <=> ADP + L-Glutamyl 5-phosphate (R00239, EC 2.7.2.11). Catalysed by glutamate 5-kinase: proB (OLK001_09980).
  N-Acetyl-L-glutamate <=> N-Acetyl-L-glutamate 5-phosphate. ATP + N-Acetyl-L-glutamate <=> ADP + N-Acetyl-L-glutamate 5-phosphate (R02649, EC 2.7.2.8). Catalysed by acetylglutamate kinase: argB (OLK001_00710).
  Uroporphyrinogen I <=> Coproporphyrinogen I. Uroporphyrinogen I <=> Coproporphyrinogen I + 4 CO2 (R04972, EC 4.1.1.37). Catalysed by uroporphyrinogen decarboxylase: hemE.
  Protoporphyrin <=> Magnesium protoporphyrin. ATP + Protoporphyrin + Magnesium cation + H2O <=> ADP + Orthophosphate + Magnesium protoporphyrin + 2 H+ (R03877, EC 6.6.1.1). Catalysed by magnesium chelatase subunit H: chlH (OLK001_16280), chlH2 (OLK001_19230).
  Magnesium protoporphyrin <=> Magnesium protoporphyrin monomethyl ester. S-Adenosyl-L-methionine + Magnesium protoporphyrin <=> S-Adenosyl-L-homocysteine + Magnesium protoporphyrin monomethyl ester (R04237, EC 2.1.1.11). Catalysed by magnesium-protoporphyrin O-methyltransferase: chlM (OLK001_13750).
  13(1)-Oxo-magnesium-protoporphyrin IX 13-monomethyl ester <=> Divinylprotochlorophyllide. 13(1)-Oxo-magnesium-protoporphyrin IX 13-monomethyl ester + S-Adenosyl-L-methionine <=> Divinylprotochlorophyllide + 5'-Deoxyadenosine + L-Methionine (R06270, EC 1.21.98.3). Catalysed by anaerobic magnesium-protoporphyrin IX monomethyl ester cyclase: bchE (OLK001_24860).
  13(1)-Hydroxy-magnesium-protoporphyrin IX 13-monomethyl ester <=> 13(1)-Oxo-magnesium-protoporphyrin IX 13-monomethyl ester. 13(1)-Hydroxy-magnesium-protoporphyrin IX 13-monomethyl ester + S-Adenosyl-L-methionine <=> 13(1)-Oxo-magnesium-protoporphyrin IX 13-monomethyl ester + 5'-Deoxyadenosine + L-Methionine (R06269, EC 1.21.98.3). Catalysed by anaerobic magnesium-protoporphyrin IX monomethyl ester cyclase: bchE.
  Magnesium protoporphyrin monomethyl ester <=> 13(1)-Hydroxy-magnesium-protoporphyrin IX 13-monomethyl ester. Magnesium protoporphyrin monomethyl ester + S-Adenosyl-L-methionine + H2O <=> 13(1)-Hydroxy-magnesium-protoporphyrin IX 13-monomethyl ester + 5'-Deoxyadenosine + L-Methionine (R06268, EC 1.21.98.3). Catalysed by anaerobic magnesium-protoporphyrin IX monomethyl ester cyclase: bchE.
  Biliverdin <=> (3Z)-Phycocyanobilin. Biliverdin + 4 Reduced ferredoxin <=> (3Z)-Phycocyanobilin + 4 Oxidized ferredoxin (R05817, EC 1.3.7.5). Catalysed by phycocyanobilin:ferredoxin oxidoreductase: pcyA (OLK001_07820).
  Heme <=> Heme O. Heme + H2O + trans,trans-Farnesyl diphosphate <=> Heme O + Diphosphate (R07411, EC 2.5.1.141). Catalysed by heme o synthase: ctaB (OLK001_08570).
  Heme O <=> Heme A. Heme O + H2O + 2 Acceptor <=> Heme A + 2 Reduced acceptor (R07412, EC 1.17.99.9). Catalysed by heme a synthase: OLK001_08580.
  3-Phospho-D-glycerate <=> 3-Phosphonooxypyruvate. 3-Phospho-D-glycerate + NAD+ <=> 3-Phosphonooxypyruvate + NADH + H+ (R01513, EC 1.1.1.95). Catalysed by D-3-phosphoglycerate dehydrogenase / 2-oxoglutarate reductase: serA (OLK001_03770).
  L-Serine <=> Pyruvate. L-Serine <=> Pyruvate + Ammonia (R00220, EC 4.3.1.19). Catalysed by threonine dehydratase: ilvA (OLK001_31630).
  L-Homocysteine <=> L-Methionine. 5-Methyltetrahydrofolate + L-Homocysteine <=> Tetrahydrofolate + L-Methionine (R00946, EC 2.1.1.13). Catalysed by 5-methyltetrahydrofolate--homocysteine methyltransferase: metH (OLK001_02410).
  2-(2'-Methylthio)ethylmalic acid <=> 3-(2'-Methylthio)ethylmalic acid (R08620, EC 4.2.1.170). Catalysed by 3-isopropylmalate/(R)-2-methylmalate dehydratase large subunit: leuC.
  2-Oxo-5-methylthiopentanoic acid <=> Homomethionine. 2-Oxo-5-methylthiopentanoic acid + L-Amino acid <=> Homomethionine + 2-Oxo acid (R08622, EC 2.6.1.-). Catalysed by branched-chain amino acid aminotransferase: OLK001_17780.
  Ammonia <=> L-Glutamine. L-Glutamine + H2O <=> L-Glutamate + Ammonia (R00256, EC 3.5.1.2, 6.3.5.5). Catalysed by glutaminase: OLK001_01260; carbamoyl-phosphate synthase large subunit: pyrA; phosphoribosylformylglycinamidine synthase subunit PurQ / glutaminase: purQ (OLK001_13350).
  L-Proline <=> (S)-1-Pyrroline-5-carboxylate. L-Proline + NAD+ <=> (S)-1-Pyrroline-5-carboxylate + NADH + H+ (R01248, EC 1.5.1.2). Catalysed by pyrroline-5-carboxylate reductase: proC (OLK001_23930).
  L-Proline <=> (S)-1-Pyrroline-5-carboxylate. L-Proline + NADP+ <=> (S)-1-Pyrroline-5-carboxylate + NADPH + H+ (R01251, EC 1.5.1.2). Catalysed by pyrroline-5-carboxylate reductase: proC.
  L-Proline <=> (S)-1-Pyrroline-5-carboxylate. L-Proline + Quinone <=> (S)-1-Pyrroline-5-carboxylate + Hydroquinone (R01253, EC 1.5.5.2). Catalysed by RHH-type transcriptional regulator, proline utilization regulon repressor / proline dehydrogenase / delta 1-pyrroline-5-carboxylate dehydrogenase: putA (OLK001_20310).
  Phosphatidate <=> CDP-diacylglycerol. CTP + Phosphatidate <=> Diphosphate + CDP-diacylglycerol (R01799, EC 2.7.7.41). Catalysed by phosphatidate cytidylyltransferase: cdsA (OLK001_24410).
  Links 1,2-Diacyl-sn-glycerol and Sulfoquinovosyldiacylglycerol. UDP-6-sulfoquinovose + 1,2-Diacyl-sn-glycerol <=> Sulfoquinovosyldiacylglycerol + UDP (R06867). Catalysed by sulfoquinovosyltransferase: sqdX (OLK001_22920).
  N-Acetyl-L-glutamate 5-semialdehyde <=> N-Acetyl-L-glutamate 5-phosphate. N-Acetyl-L-glutamate 5-semialdehyde + Orthophosphate + NADP+ <=> N-Acetyl-L-glutamate 5-phosphate + NADPH + H+ (R03443, EC 1.2.1.38). Catalysed by N-acetyl-gamma-glutamyl-phosphate reductase: argC (OLK001_28390).
  N-Methylputrescine <=> 1-Methylpyrrolinium. N-Methylputrescine + Oxygen + H+ <=> 1-Methylpyrrolinium + Hydrogen peroxide + Ammonia (R04027, EC 1.4.3.21). Catalysed by primary-amine oxidase: tynA.
  D-Ribulose 5-phosphate <=> D-Xylulose 5-phosphate (R01529, EC 5.1.3.1). Catalysed by ribulose-phosphate 3-epimerase: rpe (OLK001_31450).
  D-Fructose 1,6-bisphosphate <=> Glycerone phosphate + D-Glyceraldehyde 3-phosphate (R01068, EC 4.1.2.13). Catalysed by fructose-bisphosphate aldolase, class II: fbaA (OLK001_28210).
  D-Glyceraldehyde 3-phosphate <=> Glycerone phosphate (R01015, EC 5.3.1.1). Catalysed by triosephosphate isomerase (TIM): tpi (OLK001_25500).
  D-Glyceraldehyde 3-phosphate <=> 3-Phospho-D-glyceroyl phosphate. D-Glyceraldehyde 3-phosphate + Orthophosphate + NAD+ <=> 3-Phospho-D-glyceroyl phosphate + NADH + H+ (R01061, EC 1.2.1.12, 1.2.1.59). Catalysed by glyceraldehyde 3-phosphate dehydrogenase (phosphorylating): gap1 (OLK001_05860); glyceraldehyde-3-phosphate dehydrogenase (NAD(P)+) (phosphorylating): gap2 (OLK001_14570).
  D-Glyceraldehyde 3-phosphate <=> 3-Phospho-D-glyceroyl phosphate. D-Glyceraldehyde 3-phosphate + Orthophosphate + NADP+ <=> 3-Phospho-D-glyceroyl phosphate + NADPH + H+ (R01063, EC 1.2.1.59). Catalysed by glyceraldehyde-3-phosphate dehydrogenase (NAD(P)+) (phosphorylating): gap2.
  D-Ribose 5-phosphate <=> D-Ribulose 5-phosphate (R01056, EC 5.3.1.6). Catalysed by ribose 5-phosphate isomerase A: rpiA (OLK001_17990).
  D-Fructose 6-phosphate <=> D-Fructose 1,6-bisphosphate. D-Fructose 1,6-bisphosphate + H2O <=> D-Fructose 6-phosphate + Orthophosphate (R00762, EC 3.1.3.11). Catalysed by fructose-1,6-bisphosphatase I: fbpII (OLK001_21040).
  Indole <=> L-Tryptophan. L-Serine + Indole <=> L-Tryptophan + H2O (R00674, EC 4.2.1.20). Catalysed by tryptophan synthase alpha chain: trpA; tryptophan synthase beta chain: trpB.
  Isocitrate <=> Oxalosuccinate. Isocitrate + NADP+ <=> Oxalosuccinate + NADPH + H+ (R01899, EC 1.1.1.42). Catalysed by isocitrate dehydrogenase: icd (OLK001_17830).
  Oxalosuccinate <=> 2-Oxoglutarate. Oxalosuccinate <=> 2-Oxoglutarate + CO2 (R00268, EC 1.1.1.42). Catalysed by isocitrate dehydrogenase: icd.
  beta-D-Glucose 6-phosphate <=> D-Glucono-1,5-lactone 6-phosphate. beta-D-Glucose 6-phosphate + NADP+ <=> D-Glucono-1,5-lactone 6-phosphate + NADPH + H+ (R02736, EC 1.1.1.363, 1.1.1.49). Catalysed by glucose-6-phosphate 1-dehydrogenase: zwf (OLK001_22430).
  6-Phospho-D-gluconate <=> D-Ribulose 5-phosphate. 6-Phospho-D-gluconate + NADP+ <=> D-Ribulose 5-phosphate + CO2 + NADPH + H+ (R01528, EC 1.1.1.44). Catalysed by 6-phosphogluconate dehydrogenase: gnd (OLK001_03420).
  6-Phospho-D-gluconate <=> D-Ribulose 5-phosphate. 6-Phospho-D-gluconate + NAD+ <=> D-Ribulose 5-phosphate + CO2 + NADH + H+ (R10221, EC 1.1.1.343). Catalysed by 6-phosphogluconate dehydrogenase: gnd.
  beta-D-Glucose 6-phosphate <=> D-Glucono-1,5-lactone 6-phosphate. beta-D-Glucose 6-phosphate + NAD+ <=> D-Glucono-1,5-lactone 6-phosphate + NADH + H+ (R10907, EC 1.1.1.363). Catalysed by glucose-6-phosphate 1-dehydrogenase: zwf.
  Starch <=> D-Glucose 1-phosphate. Starch + Orthophosphate <=> Amylose + D-Glucose 1-phosphate (R02111, EC 2.4.1.1). Catalysed by glycogen phosphorylase: OLK001_24430.
  L-Threonine <=> 2-Oxobutanoate. L-Threonine <=> 2-Oxobutanoate + Ammonia (R00996, EC 4.3.1.19). Catalysed by threonine dehydratase: ilvA.
  (2'S)-Deoxymyxol 2'-alpha-L-fucoside <=> (3R,2'S)-Myxol 2'-alpha-L-fucoside (R07556, EC 1.14.13.-). Catalysed by beta-carotene hydroxylase: crtR.
  Geranyl diphosphate <=> all-trans-Nonaprenyl diphosphate. Geranyl diphosphate + 7 Isopentenyl diphosphate <=> all-trans-Nonaprenyl diphosphate + 7 Diphosphate (R09250, EC 2.5.1.84). Catalysed by all-trans-nonaprenyl-diphosphate synthase: OLK001_09580.
  Links Echinenone and 3'-Hydroxyechinenone. Echinenone + 2 Reduced ferredoxin + H+ + Oxygen <=> 3'-Hydroxyechinenone + 2 Oxidized ferredoxin + H2O (R07561, EC 1.14.13.-). Catalysed by beta-carotene hydroxylase: crtR.
  Fe-coproporphyrin III <=> Coproporphyrin III. Fe-coproporphyrin III + 2 H+ <=> Coproporphyrin III + Fe2+ (R11329, EC 4.99.1.9). Catalysed by protoporphyrin/coproporphyrin ferrochelatase: hemH.
  Cadaverine <=> 5-Aminopentanal. Cadaverine + H2O + Oxygen <=> 5-Aminopentanal + Ammonia + Hydrogen peroxide (R06740, EC 1.4.3.21). Catalysed by primary-amine oxidase: tynA.
  AMP <=> ADP. ATP + AMP <=> 2 ADP (R00127, EC 2.7.4.3). Catalysed by adenylate kinase: adk (OLK001_17370).
  IMP <=> 1-(5'-Phosphoribosyl)-5-formamido-4-imidazolecarboxamide. IMP + H2O <=> 1-(5'-Phosphoribosyl)-5-formamido-4-imidazolecarboxamide (R01127, EC 3.5.4.10). Catalysed by phosphoribosylaminoimidazolecarboxamide formyltransferase / IMP cyclohydrolase: purH (OLK001_27290).
  IMP <=> Xanthosine 5'-phosphate. IMP + NAD+ + H2O <=> Xanthosine 5'-phosphate + NADH + H+ (R01130, EC 1.1.1.205). Catalysed by IMP dehydrogenase: OLK001_20910.
  Xanthosine 5'-phosphate <=> Xanthine. Xanthosine 5'-phosphate + Diphosphate <=> Xanthine + 5-Phospho-alpha-D-ribose 1-diphosphate (R02142, EC 2.4.2.8). Catalysed by hypoxanthine phosphoribosyltransferase: gpt (OLK001_02170).
  Xanthosine 5'-phosphate <=> Xanthosine. Xanthosine 5'-phosphate + H2O <=> Xanthosine + Orthophosphate (R02719, EC 3.1.3.5). Catalysed by 5'/3'-nucleotidase: OLK001_00660; 5'-nucleotidase / UDP-sugar diphosphatase: OLK001_11460.
  5-Phosphoribosylamine <=> 5-Phospho-alpha-D-ribose 1-diphosphate. 5-Phosphoribosylamine + Diphosphate + L-Glutamate <=> L-Glutamine + 5-Phospho-alpha-D-ribose 1-diphosphate + H2O (R01072, EC 2.4.2.14). Catalysed by amidophosphoribosyltransferase: purF (OLK001_06780).
  L-Leucine <=> 4-Methyl-2-oxopentanoate. L-Leucine + 2-Oxoglutarate <=> 4-Methyl-2-oxopentanoate + L-Glutamate (R01090, EC 2.6.1.42). Catalysed by branched-chain amino acid aminotransferase: OLK001_17780.
  N-Acetylornithine <=> N-Acetyl-L-glutamate 5-semialdehyde. N-Acetylornithine + 2-Oxoglutarate <=> N-Acetyl-L-glutamate 5-semialdehyde + L-Glutamate (R02283, EC 2.6.1.11). Catalysed by acetylornithine/N-succinyldiaminopimelate aminotransferase: argD (OLK001_05760).
  5-Phosphoribosylamine <=> 5'-Phosphoribosylglycinamide. ATP + 5-Phosphoribosylamine + Glycine <=> ADP + Orthophosphate + 5'-Phosphoribosylglycinamide (R04144, EC 6.3.4.13). Catalysed by phosphoribosylamine---glycine ligase: purD (OLK001_15470).
  5'-Phosphoribosylglycinamide <=> 5'-Phosphoribosyl-N-formylglycinamide. 10-Formyltetrahydrofolate + 5'-Phosphoribosylglycinamide <=> Tetrahydrofolate + 5'-Phosphoribosyl-N-formylglycinamide (R04325, EC 2.1.2.2). Catalysed by phosphoribosylglycinamide formyltransferase 1: purN (OLK001_19170).
  5'-Phosphoribosyl-N-formylglycinamide <=> 2-(Formamido)-N1-(5'-phosphoribosyl)acetamidine. ATP + 5'-Phosphoribosyl-N-formylglycinamide + L-Glutamine + H2O <=> ADP + Orthophosphate + 2-(Formamido)-N1-(5'-phosphoribosyl)acetamidine + L-Glutamate (R04463, EC 6.3.5.3). Catalysed by phosphoribosylformylglycinamidine synthase subunit PurS: OLK001_13360; phosphoribosylformylglycinamidine synthase subunit PurQ / glutaminase: purQ; phosphoribosylformylglycinamidine synthase subunit PurL: purL (OLK001_10770).
  2-(Formamido)-N1-(5'-phosphoribosyl)acetamidine <=> Aminoimidazole ribotide. ATP + 2-(Formamido)-N1-(5'-phosphoribosyl)acetamidine <=> ADP + Orthophosphate + Aminoimidazole ribotide (R04208, EC 6.3.3.1). Catalysed by phosphoribosylformylglycinamidine cyclo-ligase: purM (OLK001_13990).
  Aminoimidazole ribotide <=> 5-Carboxyamino-1-(5-phospho-D-ribosyl)imidazole. ATP + Aminoimidazole ribotide + HCO3- <=> ADP + Orthophosphate + 5-Carboxyamino-1-(5-phospho-D-ribosyl)imidazole (R07404, EC 6.3.4.18). Catalysed by 5-(carboxyamino)imidazole ribonucleotide synthase: purK (OLK001_28410).
  5-Carboxyamino-1-(5-phospho-D-ribosyl)imidazole <=> 1-(5-Phospho-D-ribosyl)-5-amino-4-imidazolecarboxylate (R07405, EC 5.4.99.18). Catalysed by 5-(carboxyamino)imidazole ribonucleotide mutase: purE (OLK001_23050).
  1-(5'-Phosphoribosyl)-5-amino-4-(N-succinocarboxamide)-imidazole <=> 1-(5'-Phosphoribosyl)-5-amino-4-imidazolecarboxamide. 1-(5'-Phosphoribosyl)-5-amino-4-(N-succinocarboxamide)-imidazole <=> Fumarate + 1-(5'-Phosphoribosyl)-5-amino-4-imidazolecarboxamide (R04559, EC 4.3.2.2). Catalysed by adenylosuccinate lyase: purB (OLK001_00070).
  1-(5'-Phosphoribosyl)-5-amino-4-imidazolecarboxamide <=> 1-(5'-Phosphoribosyl)-5-formamido-4-imidazolecarboxamide. 10-Formyltetrahydrofolate + 1-(5'-Phosphoribosyl)-5-amino-4-imidazolecarboxamide <=> Tetrahydrofolate + 1-(5'-Phosphoribosyl)-5-formamido-4-imidazolecarboxamide (R04560, EC 2.1.2.3). Catalysed by phosphoribosylaminoimidazolecarboxamide formyltransferase / IMP cyclohydrolase: purH.
  Chlorophyllide <=> Protochlorophyllide. Chlorophyllide + NADP+ <=> Protochlorophyllide + NADPH + H+ (R03845, EC 1.3.1.33). Catalysed by protochlorophyllide reductase: por (OLK001_24210).
  Chlorophyllide <=> Protochlorophyllide. Chlorophyllide + Oxidized ferredoxin + 2 ADP + 2 Orthophosphate <=> Protochlorophyllide + Reduced ferredoxin + 2 ATP + 2 H2O (R06282, EC 1.3.7.7). Catalysed by light-independent protochlorophyllide reductase subunit L: chlL (OLK001_24090).
  Chlorophyllide <=> Chlorophyll a. Chlorophyllide + Phytyl diphosphate <=> Chlorophyll a + Diphosphate (R06284, EC 2.5.1.62). Catalysed by chlorophyll/bacteriochlorophyll a synthase: chlG (OLK001_23150).
  Chlorophyllide b <=> Chlorophyll b. Chlorophyllide b + Phytyl diphosphate <=> Chlorophyll b + Diphosphate (R09067, EC 2.5.1.62). Catalysed by chlorophyll/bacteriochlorophyll a synthase: chlG.
  Bacteriochlorophyllide a <=> Geranylgeranyl bacteriochlorophyllide a. Geranylgeranyl diphosphate + Bacteriochlorophyllide a <=> Geranylgeranyl bacteriochlorophyllide a + Diphosphate (R11514, EC 2.5.1.133). Catalysed by chlorophyll/bacteriochlorophyll a synthase: chlG.
  Divinyl chlorophyllide a <=> Divinylprotochlorophyllide. Divinyl chlorophyllide a + NADP+ <=> Divinylprotochlorophyllide + NADPH + H+ (R06286, EC 1.3.1.33). Catalysed by protochlorophyllide reductase: por.
  Bacteriochlorophyll a <=> Geranylgeranyl bacteriochlorophyllide a. Bacteriochlorophyll a + 3 NADP+ <=> Geranylgeranyl bacteriochlorophyllide a + 3 NADPH + 3 H+ (R11226, EC 1.3.1.111). Catalysed by geranylgeranyl diphosphate/geranylgeranyl-bacteriochlorophyllide a reductase: chlP.
  Sucrose <=> UDP-glucose. UDP-glucose + D-Fructose <=> UDP + Sucrose (R00806, EC 2.4.1.13). Catalysed by sucrose synthase: susA (OLK001_27370).
  Links UDP-glucose and UDP-6-sulfoquinovose. UDP-glucose + Sulfite <=> UDP-6-sulfoquinovose + H2O (R05775, EC 3.13.1.1). Catalysed by UDP-sulfoquinovose synthase: sqdB (OLK001_22910).
  Prephytoene diphosphate <=> all-trans-Phytoene + Diphosphate (R07270, EC 2.5.1.32). Catalysed by 15-cis-phytoene synthase: pys.

## Other genes on the map
  plsX (OLK001_03960): phosphate acyltransferase [K03621; EC 2.3.1.274]

## Modules complete in this genome
  Lysine biosynthesis, DAP aminotransferase pathway, aspartate => lysine (M00527)
  Valine/isoleucine biosynthesis, pyruvate => valine / 2-oxobutanoate => isoleucine (M00019)
  Cysteine biosynthesis, serine => cysteine (M00021)
  Tryptophan biosynthesis, chorismate => tryptophan (M00023)
  Heme biosynthesis, plants and bacteria, glutamate => heme (M00121)
  C5 isoprenoid biosynthesis, non-mevalonate pathway (M00096)
  Leucine biosynthesis, 2-oxoisovalerate => 2-oxoisocaproate (M00432)
  dTDP-L-Rha biosynthesis, Glc-1P => dTDP-L-Rha (M00793)
  Phylloquinone biosynthesis, chorismate (+ phytyl-PP) => phylloquinol (M00932)
  Ornithine-ammonia cycle (M00978)
  Zeaxanthin biosynthesis, lycopene => beta-carotene => zeaxanthin (M01045)
